One carbon pool by folate in Bacteroides cellulosilyticus
Subsystem of 246787.511 (emmamglass/ProbioticsAndWomensHealth), a genome-scale metabolic model of Bacteroides cellulosilyticus. It holds 17 reactions and 16 genes.
The model file names no subsystems; reactions are grouped by the subsystem or pathway that their identifiers have in BiGG, VMH, KEGG or MetaCyc, so a group may be only a fragment of its pathway.
Gene identifiers with a prefix, such as bcel:BcellWH2_04202, appear to be sequence matches in KEGG and can belong to other species.

- 5-Formyltetrahydrofolate + ATP -> 5-10-Methenyltetrahydrofolate + ADP + Phosphate in the cytosol. 5-Formyltetrahydrofolate Cyclo-Ligase (EC 6.3.3.2), encoded by bcel:BcellWH2_04202 or lpil:LIP_0154.
- 2 H+ + 5-Formiminotetrahydrofolate <-> NH3 + 5-10-Methenyltetrahydrofolate in the cytosol. 5-Formiminotetrahydrofolate ammonia-lyase (cyclizing) (EC 4.3.1.4), encoded by acf:AciM339_1462.
- 2 H+ + Tetrahydrofolate + N-Formyl-GAR <-> GAR + H2O + 5-10-Methenyltetrahydrofolate in the cytosol. N2-Formyl-N1-(5-phospho-D-ribosyl)glycinamide formyltransferase (EC 2.1.2.2), encoded by bcel:BcellWH2_00095 or bcel:BcellWH2_02475.
- H+ + 10-Formyltetrahydrofolate <-> H2O + 5-10-Methenyltetrahydrofolate in the cytosol. Methenyltetrahydrofolate Cyclohydrolase (EC 3.5.4.9), encoded by bcel:BcellWH2_04787.
- NADPH + 5-10-Methenyltetrahydrofolate <-> NADP + 5-10-Methylenetetrahydrofolate in the cytosol. Methylenetetrahydrofolate Dehydrogenase (Nadp+) (EC 1.5.1.5), encoded by bcel:BcellWH2_04787.
- NADH + H+ + 5-10-Methylenetetrahydrofolate <-> NAD + 5-Methyltetrahydrofolate in the cytosol. 5-Methyltetrahydrofolate:Nad+ Oxidoreductase (EC 1.5.1.20), encoded by bcel:BcellWH2_03577.
- NADPH + H+ + 5-10-Methylenetetrahydrofolate <-> NADP + 5-Methyltetrahydrofolate in the cytosol. 5,10-methylenetetrahydrofolate reductase (FADH)-(NADP) (EC 1.5.1.20), encoded by bcel:BcellWH2_03577.
- L-Glutamate + 5-Formyltetrahydrofolate -> N-Formyl-L-glutamate + H+ + Tetrahydrofolate in the cytosol. 5-Formyltetrahydrofolate:L-glutamate N-formiminotransferase (EC 2.1.2.5), encoded by bcel:BcellWH2_03451 or acf:AciM339_1462.
- Folate + 2 NADPH + 2 H+ <-> 2 NADP + Tetrahydrofolate in the cytosol. 5,6,7,8-Tetrahydrofolate:Nadp+ Oxidoreductase (EC 1.5.1.3), encoded by dat:HRM2_08780 or bcel:BcellWH2_01523.
- NADP + Tetrahydrofolate <-> NADPH + H+ + Dihydrofolate in the cytosol. 5,6,7,8-tetrahydrofolate:NADP+ oxidoreductase (EC 1.5.1.3), encoded by dat:HRM2_08780 or bcel:BcellWH2_01523.
- Dihydrofolate + NAD <-> NADH + H+ + Folate in the cytosol. Dihydrofolate:NAD+ oxidoreductase (EC 1.5.1.3), encoded by dat:HRM2_08780 or bcel:BcellWH2_01523.
- 2 NAD + Tetrahydrofolate <-> 2 NADH + 2 H+ + Folate in the cytosol. 5,6,7,8-Tetrahydrofolate:NAD+ oxidoreductase (EC 1.5.1.3), encoded by dat:HRM2_08780 or bcel:BcellWH2_01523.
- NADP + Dihydrofolate <-> NADPH + H+ + Folate in the cytosol. Dihydrofolate:NADP+ oxidoreductase (EC 1.5.1.3), encoded by dat:HRM2_08780 or bcel:BcellWH2_01523.
- NADH + H+ + Dihydrofolate <-> NAD + Tetrahydrofolate in the cytosol. 5,6,7,8-Tetrahydrofolate:NAD+ oxidoreductase (EC 1.5.1.3), encoded by dat:HRM2_08780 or bcel:BcellWH2_01523.
- L-Methionyl-tRNA + 10-Formyltetrahydrofolate <-> N-Formylmethionyl-tRNA + H+ + Tetrahydrofolate in the cytosol. 10-Formyltetrahydrofolate:L-methionyl-tRNA N-formyltransferase (EC 2.1.2.9), encoded by srb:P148_SR1C001G0826 or bcel:BcellWH2_01733 or exm:U719_10860 or ean:Eab7_1776.
- ATP + Formate + Tetrahydrofolate <-> ADP + Phosphate + 10-Formyltetrahydrofolate in the cytosol. Formate--Tetrahydrofolate Ligase (EC 6.3.4.3), encoded by bcel:BcellWH2_00063.
- H+ + 5-Formyltetrahydrofolate -> H2O + 5-10-Methenyltetrahydrofolate in the cytosol. RXN-6321 (EC 2.1.2.10), encoded by bcel:BcellWH2_04386.

Genes: dat:HRM2_08780, bcel:BcellWH2_01523, srb:P148_SR1C001G0826, bcel:BcellWH2_01733, exm:U719_10860, ean:Eab7_1776, bcel:BcellWH2_04202, lpil:LIP_0154, bcel:BcellWH2_03451, acf:AciM339_1462, bcel:BcellWH2_03577, bcel:BcellWH2_00095, bcel:BcellWH2_02475, bcel:BcellWH2_04787, bcel:BcellWH2_04386, bcel:BcellWH2_00063